55565.0 (lanl/friendlyNets): genome-scale metabolic model of Actinomyces graevenitzii
File 55565.0.xml in the GitHub repository lanl/friendlyNets.

The model has 864 reactions, 860 metabolites and 472 genes. Metabolites by compartment: cytosol 765, extracellular space 95.
The model file names no subsystems; reactions are grouped by the subsystem or pathway that their identifiers have in BiGG, VMH, KEGG or MetaCyc, so a group may be only a fragment of its pathway.

Subsystems (reactions, genes):
- Reactions with no subsystem: 199, 152
- Transport: 110, 75
- Exchange and demand reactions: 98, 0
- Purine metabolism: 55, 39
- Pyrimidine metabolism: 32, 19
- Fatty acid biosynthesis: 24, 6
- Porphyrin and chlorophyll metabolism: 19, 9
- Glycine, serine and threonine metabolism: 18, 16
- Phenylalanine, tyrosine and tryptophan biosynthesis: 18, 15
- Terpenoid backbone biosynthesis: 16, 10
- Glycolysis / Gluconeogenesis: 14, 15
- Cysteine and methionine metabolism: 13, 10
- Amino sugar and nucleotide sugar metabolism: 13, 10
- Ubiquinone and other terpenoid-quinone biosynthesis: 11, 7
- Pantothenate and CoA biosynthesis: 10, 7
- Nicotinate and nicotinamide metabolism: 10, 8
- Folate biosynthesis: 9, 5
- One carbon pool by folate: 9, 7
- Alanine, aspartate and glutamate metabolism: 9, 11
- Peptidoglycan biosynthesis: 8, 8
- Valine, leucine and isoleucine biosynthesis: 7, 5
- Pentose phosphate pathway: 7, 7
- Streptomycin biosynthesis: 6, 6
- Arginine and proline metabolism: 6, 3
- Starch and sucrose metabolism: 6, 4
- Citrate cycle (TCA cycle): 6, 5
- Inositol phosphate metabolism: 6, 5
- Galactose metabolism: 6, 8
- Pyruvate metabolism: 6, 7
- Pentose and glucuronate interconversions: 5, 5
- superpathway of chorismate metabolism: 4, 3
- Valine, leucine and isoleucine degradation: 4, 2
- Lysine biosynthesis: 4, 2
- biotin biosynthesis I: 4, 2
- Methane metabolism: 3, 2
- Fructose and mannose metabolism: 3, 2
- Glycerophospholipid metabolism: 3, 3
- Propanoate metabolism: 3, 4
- Biotin metabolism: 3, 1
- Vitamin B6 metabolism: 3, 2
- Sulfur metabolism: 3, 1
- Thiamine metabolism: 3, 2
- ubiquinol-8 biosynthesis (eukaryotic): 3, 0
- glycine biosynthesis II: 3, 0
- Taurine and hypotaurine metabolism: 2, 2
- Phenylalanine metabolism: 2, 2
- Riboflavin metabolism: 2, 1
- Carbon fixation in photosynthetic organisms: 2, 2
- D-Glutamine and D-glutamate metabolism: 2, 2
- ATP biosynthesis: 2, 8
- Tyrosine metabolism: 2, 1
- adenosylcobalamin biosynthesis II (aerobic): 2, 1
- D-Alanine metabolism: 2, 3
- aerobic respiration I (cytochrome c): 2, 4
- Glycerolipid metabolism: 2, 2
- beta-Alanine metabolism: 2, 2
- long-chain fatty acid activation: 2, 2
- molybdenum cofactor biosynthesis: 2, 2
- L-methionine biosynthesis I: 2, 0
- S-adenosyl-L-methionine cycle I: 1, 1
- (aminomethyl)phosphonate degradation: 1, 1
- sporopollenin precursors biosynthesis: 1, 1
- Histidine metabolism: 1, 1
- superoxide radicals degradation: 1, 1
- Aminoacyl-tRNA biosynthesis: 1, 1
- glycerol degradation V: 1, 1
- Glutathione metabolism: 1, 5
- Butanoate metabolism: 1, 2
- Biosynthesis of unsaturated fatty acids: 1, 1
- ophiobolin F biosynthesis: 1, 1
- phenylmercury acetate degradation: 1, 1
- Fatty acid elongation: 1, 1
- Benzoate degradation: 1, 1
- pyruvate to cytochrome bo oxidase electron transfer: 1, 1
- Aminobenzoate degradation: 1, 1
- superpathway of histidine, purine, and pyrimidine biosynthesis: 1, 1
- sedoheptulose bisphosphate bypass: 1, 1
- pyruvate fermentation to acetate and lactate I: 1, 3
- methylerythritol phosphate pathway I: 1, 1
- lipoate biosynthesis and incorporation III (Bacillus): 1, 1
- glycogen degradation I: 1, 1
- Nitrogen metabolism: 1, 0
- Lysine degradation: 1, 0
- Tryptophan metabolism: 1, 0
- L-lysine degradation VII: 1, 0
- poly(ribitol phosphate) wall teichoic acid biosynthesis I (B. subtilis): 1, 0
- rubber biosynthesis: 1, 0
- enterobacterial common antigen biosynthesis: 1, 0
- pyridoxal 5'-phosphate biosynthesis II: 1, 0
- mixed acid fermentation: 1, 0
- L-cysteine degradation II: 1, 0

Biomass reaction biomass: 0.00719528 Siroheme + 0.00719528 Calomide + 0.0251172 Phosphatidylglycerol dioctadecanoyl + 0.00309563 Stearoyllipoteichoic acid (n=24), linked, unsubstituted + 0.00719528 Sulfate + 0.00309563 Stearoyllipoteichoic acid (n=24), linked, glucose substituted + 0.0251172 phosphatidylethanolamine dioctadecanoyl + 0.0251172 Stearoylcardiolipin (B. subtilis) + 0.00309563 Stearoyllipoteichoic acid (n=24), linked, N-acetyl-D-glucosamine + 0.00309563 tcam + 0.00719528 Ca2+ + 0.00309563 Stearoyllipoteichoic acid (n=24), linked, D-alanine substituted + 0.00719528 Co2+ + 0.0116907 dGTP + 0.00719528 S-Adenosyl-L-methionine + 0.409331 Glycine + 0.176189 L-Phenylalanine + RNA transcription + Protein biosynthesis + 0.161028 L-Proline + 0.00719528 Mn2+ + 0.00719528 Tetrahydrofolate + 0.00719528 FAD + 0.0544956 L-Tryptophan + 0.0151845 TTP + 0.0424026 GTP + 0.00309563 glycerol teichoic acid (n=45), linked, unsubstituted + 0.11104 L-Tyrosine + 0.186842 L-Threonine + 0.267561 L-Alanine + 0.0261242 CTP + 0.261005 L-Glutamine + 41.2914 ATP + 0.00719528 NADP + 0.056954 L-Cysteine + 0.00719528 Fe2+ + 0.00719528 BIOT + 0.193398 L-Arginine + 0.00719528 Heme + 0.00719528 Putrescine + 0.34746 L-Leucine + 0.00719528 UDP-N-acetylglucosamine + 0.00719528 CoA + 0.00719528 ACP + 0.00719528 Spermidine + 0.148326 L-Aspartate + 0.00719528 TPP + 0.00309563 glycerol teichoic acid (n=45), linked, D-ala substituted + 0.00719528 Mg + 0.00309563 Bactoprenyl diphosphate + 0.00719528 NAD + DNA replication + 0.261005 L-Glutamate + 0.00309563 Peptidoglycan polymer (n subunits) + 0.0151845 dATP + 0.00719528 FMN + 0.00719528 K+ + 0.216753 L-Serine + 0.00719528 GSH + 0.00719528 Zn2+ + 0.00719528 Menaquinone 8 + 0.307716 L-Valine + 0.148326 L-Asparagine + 41.257 H+ + 0.0819482 L-Histidine + 0.113498 L-Methionine + 0.00719528 Cl- + 0.0116907 dCTP + 0.00719528 Riboflavin + 0.270429 L-Isoleucine + 0.0282247 UTP + 0.00719528 5-Methyltetrahydrofolate + 0.00719528 fe3 + 0.323695 L-Lysine + 0.00719528 10-Formyltetrahydrofolate + 0.00309563 glycerol teichoic acid (n=45), linked, glucose substituted + 0.00719528 Ubiquinone-8 + 0.00719528 Cu2+ + 0.00719528 Pyridoxal phosphate + 0.00719528 2-Demethylmenaquinone 8 => 0.00719528 Cobinamide + 0.00719528 Dimethylbenzimidazole + Biomass + 41.2498 Phosphate + 0.00719528 apo-ACP + 41.257 ADP + 0.0123825 Peptidoglycan polymer (n-1 subunits) + 45.354 H2O + 0.184897 PPi